Cardiolipin Biosynthesis CL(20:5(5Z,8Z,11Z,14Z,17Z)/22:5(7Z,10Z,13Z,16Z,19Z)/18:0/22:6(4Z,7Z,10Z,13Z,16Z,19Z)) (SMP0255038)

Organism: Homo sapiens
Category: Metabolite Pathway / Metabolic

Summary:
Cardiolipin (CL) is an important component of the inner mitochondrial membrane where it constitutes about 20% of the total lipid composition. It is essential for the optimal function of numerous enzymes that are involved in mitochondrial energy metabolism (Wikipedia). Cardiolipin biosynthesis occurs mainly in the mitochondria, but there also exists an alternative synthesis route for CDP-diacylglycerol that takes place in the endoplasmic reticulum. This second route may supplement this pathway. All membrane-localized enzymes are coloured dark green in the image. First, dihydroxyacetone phosphate (or glycerone phosphate) from glycolysis is used by the cytosolic enzyme glycerol-3-phosphate dehydrogenase [NAD(+)] to synthesize sn-glycerol 3-phosphate. Second, the mitochondrial outer membrane enzyme glycerol-3-phosphate acyltransferase esterifies an acyl-group to the sn-1 position of sn-glycerol 3-phosphate to form 1-acyl-sn-glycerol 3-phosphate (lysophosphatidic acid or LPA). Third, the enzyme 1-acyl-sn-glycerol-3-phosphate acyltransferase converts LPA into phosphatidic acid (PA or 1,2-diacyl-sn-glycerol 3-phosphate) by esterifying an acyl-group to the sn-2 position of the glycerol backbone. PA is then transferred to the inner mitochondrial membrane to continue cardiolipin synthesis. Fourth, magnesium-dependent phosphatidate cytidylyltransferase catalyzes the conversion of PA into CDP-diacylglycerol. Fifth, CDP-diacylglycerol--glycerol-3-phosphate 3-phosphatidyltransferase synthesizes phosphatidylglycerophosphate (PGP). Sixth, phosphatidylglycerophosphatase and protein-tyrosine phosphatase dephosphorylates PGP to form phosphatidylglycerol (PG). Last, cardiolipin synthase catalyzes the synthesis of cardiolipin by transferring a phosphatidyl group from a second CDP-diacylglycerol to PG. It requires a divalent metal cation cofactor.

Proteins:
Glycerol-3-phosphate dehydrogenase [NAD(+)], cytoplasmic (GPD1, P21695); 1-Acyl-sn-glycerol-3-phosphate acyltransferase epsilon (AGPAT5, Q9NUQ2); Phosphatidate cytidylyltransferase 2 (CDS2, O95674); CDP-diacylglycerol--glycerol-3-phosphate 3-phosphatidyltransferase, mitochondrial (PGS1, Q32NB8); Phosphatidylglycerophosphatase and protein-tyrosine phosphatase 1 (PTPMT1, Q8WUK0); Cardiolipin synthase (CRLS1, Q9UJA2); Glycerol-3-phosphate acyltransferase

Genes in the diagram:
GPAM

Metabolites:
CDP-DG(18:0/22:6(4Z,7Z,10Z,13Z,16Z,19Z)); Clupanodonoyl-CoA; Coenzyme A; Cytidine monophosphate; Cytidine triphosphate; Dihydroxyacetone phosphate; Eicosapentaenoyl-CoA; Glycerol 3-phosphate; Hydrogen Ion; LysoPA(20:5(5Z,8Z,11Z,14Z,17Z)/0:0); NAD; NADH; PA(20:5(5Z,8Z,11Z,14Z,17Z)/22:5(7Z,10Z,13Z,16Z,19Z)); PG(16:0/16:0); Phosphate; Pyrophosphate; Water

Reactions among these elements:
1. Dihydroxyacetone phosphate + NADH => Glycerol 3-phosphate + NAD; enzyme: Glycerol-3-phosphate dehydrogenase [NAD(+)], cytoplasmic (GPD1)
2. Eicosapentaenoyl-CoA + Glycerol 3-phosphate => Coenzyme A + LysoPA(20:5(5Z,8Z,11Z,14Z,17Z)/0:0); enzyme: Glycerol-3-phosphate acyltransferase (GPAM)
3. LysoPA(20:5(5Z,8Z,11Z,14Z,17Z)/0:0) + Clupanodonoyl-CoA => Coenzyme A + PA(20:5(5Z,8Z,11Z,14Z,17Z)/22:5(7Z,10Z,13Z,16Z,19Z)); enzyme: 1-Acyl-sn-glycerol-3-phosphate acyltransferase epsilon

References:
PMID 16678169, PMID 21173190, PMID 22409430, PMID 16460752, PMID 24549054, PMID 7772607, PMID 14702039, PMID 17974005